Riboflavin metabolism in Gardnerella vaginalis
Subsystem of 2702.107 (emmamglass/bacterialvaginosis_interactions), a genome-scale metabolic model of Gardnerella vaginalis. It holds 4 reactions and 3 genes.
The model file names no subsystems; reactions are grouped by the subsystem or pathway that their identifiers have in BiGG, VMH, KEGG or MetaCyc, so a group may be only a fragment of its pathway.
The model names genes by KEGG entries, such as gvg:HMPREF0421_20346. These are probably homologs, not this organism's own genes.

reaction | equation | compartment | EC | gene rule | PMID
ATP:riboflavin 5'-phosphotransferase | Riboflavin + ATP <=> FMN + ADP | cytosol | 2.7.1.26 | gvg:HMPREF0421_20346 or sbr:SY1_23010 | -
ATP:FMN adenylyltransferase | ATP + FMN => FAD + PPi | cytosol | 2.7.7.2 | gvg:HMPREF0421_20346 or sbr:SY1_23010 | -
5-amino-6-(5-phosphoribitylamino)uracil phosphatase | 5-Amino-6--5-phosphoribitylaminouracil + H2O => 4--1-D-Ribitylamino-5-aminouracil + Phosphate | cytosol | 3.1.3.-, 3.1.3.104 | clt:CM240_0372 | -
FAD nucleotidohydrolase | FAD + H2O => FMN + AMP + 2 H+ | cytosol | 3.6.1.18, 3.6.1.9 | - | -